One subsystem of SRR22360825_bin.2 (ParkinsonLab/Chicken_microbiome), a genome-scale metabolic model of an organism or community that the file does not name: 3 reactions and 2 genes.

1. L-Aspartate-4-semialdehyde hydro-lyase (adding pyruvate and cyclizing), EC 4.3.3.7, 4.2.1.52
   Pyruvate + L-Aspartate4-semialdehyde => H+ + H2O + (2S,4S)-4-Hydroxy-2,3,4,5-tetrahydrodipicolinate  (cytosol)
   Genes: k141_78349_393_1271

2. 2,3,4,5-Tetrahydrodipicolinate:NAD+ oxidoreductase, EC 1.17.1.8, 1.3.1.26
   H+ + NADH + (2S,4S)-4-Hydroxy-2,3,4,5-tetrahydrodipicolinate => H2O + NAD + tetrahydrodipicolinate  (cytosol)
   Genes: k141_78349_1274_2017

3. 2,3,4,5-Tetrahydrodipicolinate:NADP+ oxidoreductase, EC 1.17.1.8, 1.3.1.26
   H+ + NADPH + (2S,4S)-4-Hydroxy-2,3,4,5-tetrahydrodipicolinate => H2O + NADP + tetrahydrodipicolinate  (cytosol)
   Genes: k141_78349_1274_2017

Subsystem: L-lysine biosynthesis III